One subsystem of KBase model GCF_000330885.1, a genome-scale metabolic model of Rhizobium tropici CIAT 899: 3 reactions and 8 genes.
The model file names no subsystems; reactions are grouped by the subsystem or pathway that their identifiers have in BiGG, VMH, KEGG or MetaCyc, so a group may be only a fragment of its pathway.

- NAD + (R)-3-Hydroxybutanoate <-> NADH + H+ + Acetoacetate in the cytosol. (R)-3-Hydroxybutanoate:NAD+ oxidoreductase (EC 1.1.1.30), encoded by RTCIAT899_RS14140 and RTCIAT899_RS29600 and RTCIAT899_RS13050 and RTCIAT899_RS05505 and RTCIAT899_RS19410. KEGG R01361.
- Succinyl-CoA + Acetoacetate <-> Succinate + Acetoacetyl-CoA in the cytosol. succinyl-CoA:acetoacetate CoA-transferase (EC 2.8.3.5), encoded by RTCIAT899_RS21300 or RTCIAT899_RS21295. KEGG R00410.
- HMG-CoA <-> Acetyl-CoA + Acetoacetate in the cytosol. (S)-3-hydroxy-3-methylglutaryl-CoA acetoacetate-lyase (acetyl-CoA-forming) (EC 4.1.3.4), encoded by RTCIAT899_RS05030. KEGG R01360.

Genes: RTCIAT899_RS21300, RTCIAT899_RS21295, RTCIAT899_RS14140, RTCIAT899_RS29600, RTCIAT899_RS13050, RTCIAT899_RS05505, RTCIAT899_RS19410, RTCIAT899_RS05030

Subsystem: Synthesis and degradation of ketone bodies